Organism: Escherichia coli K-12
Category: Metabolite Pathway / Metabolic
Propagated by homology from SMP0641544

Description:
Phospholipids are membrane components in E. coli. The major phospholipids of E. coli are phosphatidylethanolamine, phosphatidylglycerol, and cardiolipin. All phospholipids contain sn-glycerol-3-phosphate esterified with fatty acids at the sn-1 and sn-2 positions. The reaction starts from a glycerone phosphate (dihydroxyacetone phosphate) produced in glycolysis. The glycerone phosphate is transformed into an sn-glycerol 3-phosphate (glycerol 3 phosphate) by NADPH-driven glycerol-3-phosphate dehydrogenase. sn-Glycerol 3-phosphate is transformed to a 1-acyl-sn-glycerol 3-phosphate (lysophosphatidic acid). This can be achieved by an sn-glycerol-3-phosphate acyltransferase that interacts either with a long-chain acyl-CoA or with an acyl-[acp]. The 1-acyl-sn-glycerol 3-phosphate is transformed into a 1,2-diacyl-sn-glycerol 3-phosphate (phosphatidic acid) through a 1-acylglycerol-3-phosphate O-acyltransferase. This compound is then converted into a CPD-diacylglycerol through a CTP phosphatidate cytididyltransferase. CPD-diacylglycerol can be transformed either into an L-1-phosphatidylserine or an L-1-phosphatidylglycerol-phosphate through a phosphatidylserine synthase or a phosphatidylglycerophosphate synthase, respectively. The L-1-phosphatidylserine transforms into L-1-phosphatidylethanolamine through a phosphatidylserine decarboxylase. On the other hand, L-1-phosphatidylglycerol-phosphate gets transformed into an L-1-phosphatidyl-glycerol through a phosphatidylglycerophosphatase. These 2 products combine to produce a cardiolipin and an ethanolamine. The L-1 phosphatidyl-glycerol can also interact with cardiolipin synthase resulting in a glycerol and a cardiolipin.

References:
PMID 8041620, PMID 9278503, PMID 16738553, PMID 10074094, PMID 6251087, PMID 6997313, PMID 1557036, PMID 2995358, PMID 2002065, PMID 9205837, PMID 3042771, PMID 7610040, PMID 2846511, PMID 8940025, PMID 9097039, PMID 2846510, PMID 8905232

Pathway: Cardiolipin Biosynthesis CL(19:1(9Z)/16:1(9Z)/19:1(9Z)/16:1(9Z)) (SMP0672961)